nicotinate degradation III in an organism or community that the file does not name
Subsystem of GCA_003697165.2 (dienerlab/2026_strain_course), a genome-scale metabolic model of an organism or community that the file does not name. It holds 3 reactions and 3 genes.

reaction | equation | compartment | EC | gene rule | PMID
rxn01261_c0: nicotinate:NADP+ 6-oxidoreductase (hydroxylating) | H+ + NADPH + 6-Hydroxynicotinate → H2O + NADP + Niacin | cytosol | 1.17.1.5 | CP033092_2_931 | -
rxn02204_c0: Methylitaconate delta2-delta3-isomerase | Methylitaconate ⇌ Dimethylmaleic acid | cytosol | 5.3.3.6 | CP033092_2_3092 | -
rxn07775_c0: (S)-2-hydroxymethylglutarate:NAD+ oxidoreductase | H+ + NADH + 2-Formylglutarate ⇌ NAD + (S)-2-(Hydroxymethyl)glutarate | cytosol | 1.1.1.291 | CP033092_2_586 | -